487.517 (emmamglass/Bacterial_Pathogens_GENRE_Database): genome-scale metabolic model of Neisseria meningitidis
File 487.517.sbml in the GitHub repository emmamglass/Bacterial_Pathogens_GENRE_Database.

The model has 1097 reactions, 1190 metabolites and 783 genes. Metabolites by compartment: cytosol 1149, extracellular 41.
The model file names no subsystems; reactions are grouped by the subsystem or pathway that their identifiers have in BiGG, VMH, KEGG or MetaCyc, so a group may be only a fragment of its pathway.

Subsystems (reactions, genes):
- Reactions with no subsystem: 127, 131
- Purine metabolism: 74, 85
- Pyrimidine metabolism: 51, 64
- Fatty acid biosynthesis: 42, 13
- Exchange and demand reactions: 42, 0
- Transport: 38, 0
- Porphyrin and chlorophyll metabolism: 24, 30
- Arginine and proline metabolism: 24, 27
- Cysteine and methionine metabolism: 24, 33
- Glycolysis / Gluconeogenesis: 23, 33
- Lipopolysaccharide biosynthesis: 20, 22
- Aminoacyl-tRNA biosynthesis: 20, 30
- Glycine, serine and threonine metabolism: 20, 25
- Metabolism of xenobiotics by cytochrome P450: 20, 6
- Phenylalanine, tyrosine and tryptophan biosynthesis: 19, 22
- Ubiquinone and other terpenoid-quinone biosynthesis: 19, 18
- Glycerophospholipid metabolism: 19, 14
- Folate biosynthesis: 18, 15
- Alanine, aspartate and glutamate metabolism: 18, 21
- Valine, leucine and isoleucine biosynthesis: 17, 11
- Valine, leucine and isoleucine degradation: 16, 7
- Pentose phosphate pathway: 16, 16
- One carbon pool by folate: 15, 13
- Nicotinate and nicotinamide metabolism: 14, 20
- Amino sugar and nucleotide sugar metabolism: 13, 14
- Vitamin B6 metabolism: 13, 8
- Pantothenate and CoA biosynthesis: 12, 13
- Citrate cycle (TCA cycle): 12, 19
- Pyruvate metabolism: 11, 14
- Terpenoid backbone biosynthesis: 11, 10
- Riboflavin metabolism: 10, 9
- Glutathione metabolism: 10, 11
- Lysine biosynthesis: 9, 13
- Nitrogen metabolism: 9, 14
- Thiamine metabolism: 9, 9
- Histidine metabolism: 9, 12
- Methane metabolism: 8, 9
- Glyoxylate and dicarboxylate metabolism: 8, 18
- Fluorobenzoate degradation: 7, 3
- Biotin metabolism: 7, 9
- Peptidoglycan biosynthesis: 7, 13
- Fructose and mannose metabolism: 7, 8
- Fatty Acid Degradation: 7, 8
- Carotenoid biosynthesis: 7, 4
- Fatty acid elongation: 7, 1
- Selenocompound metabolism: 6, 19
- Phenylalanine metabolism: 6, 10
- Tyrosine metabolism: 6, 7
- Streptomycin biosynthesis: 6, 9
- Tryptophan metabolism: 6, 8
- Propanoate metabolism: 6, 9
- Glucosinolate biosynthesis: 6, 1
- Chlorocyclohexane and chlorobenzene degradation: 5, 2
- Starch and sucrose metabolism: 5, 9
- Xylene degradation: 5, 2
- Lysine degradation: 5, 4
- Drug metabolism - other enzymes: 5, 3
- Toluene degradation: 4, 3
- beta-Alanine metabolism: 4, 4
- Biosynthesis of ansamycins: 4, 3
- Glycerolipid metabolism: 4, 9
- Sulfur metabolism: 4, 4
- Benzoate degradation: 4, 3
- Aminobenzoate degradation: 4, 5
- Drug metabolism - cytochrome P450: 4, 6
- Limonene and pinene degradation: 4, 1
- Inositol phosphate metabolism: 4, 2
- Retinol metabolism: 3, 5
- D-Glutamine and D-glutamate metabolism: 3, 4
- Phenylpropanoid biosynthesis: 3, 2
- Taurine and hypotaurine metabolism: 3, 6
- Cyanoamino acid metabolism: 3, 2
- fatty acid beta-oxidation II (peroxisome): 3, 2
- Arachidonic acid metabolism: 3, 3
- Nitrotoluene degradation: 3, 1
- Galactose metabolism: 2, 7
- Carbon fixation in photosynthetic organisms: 2, 2
- D-Alanine metabolism: 2, 3
- Butanoate metabolism: 2, 1
- Styrene degradation: 2, 3
- Chloroalkane and chloroalkene degradation: 2, 6
- Naphthalene degradation: 2, 4
- molybdenum cofactor biosynthesis: 2, 4
- Pentose and glucuronate interconversions: 2, 2
- Lipoic acid metabolism: 2, 1
- Ether lipid metabolism: 2, 1
- alpha-Linolenic acid metabolism: 2, 1
- Kdo transfer to lipid IVA III (Chlamydia): 1, 2
- C5-Branched dibasic acid metabolism: 1, 2
- pyruvate fermentation to acetate and lactate I: 1, 5
- superpathway of cytosolic glycolysis (plants), pyruvate dehydrogenase and TCA cycle: 1, 5
- glycerol degradation V: 1, 1
- Caprolactam degradation: 1, 1
- Butirosin and neomycin biosynthesis: 1, 2
- enterobacterial common antigen biosynthesis: 1, 1
- Biosynthesis of unsaturated fatty acids: 1, 1
- cyanate degradation: 1, 2
- Sphingolipid metabolism: 1, 2
- Glycosphingolipid biosynthesis - ganglio series: 1, 2
- Penicillin and cephalosporin biosynthesis: 1, 1
- superpathway of seleno-compound metabolism: 1, 2
- superpathway of (Kdo)2-lipid A biosynthesis: 1, 1
- Cutin, suberine and wax biosynthesis: 1, 1
- unsaturated, even numbered fatty acid beta-oxidation: 1, 1
- Zeatin biosynthesis: 1, 1
- Biosynthesis of type II polyketide backbone: 1, 1
- Linoleic acid metabolism: 1, 1
- superpathway of phospholipid biosynthesis I (bacteria): 1, 0
- L-proline biosynthesis II (from arginine): 1, 0
- Steroid biosynthesis: 1, 0
- oleate biosynthesis III (cyanobacteria): 1, 0
- lovastatin biosynthesis: 1, 0
- reactive oxygen species degradation: 1, 0
- superpathway of coenzyme A biosynthesis III (mammals): 1, 0
- adenosylcobalamin biosynthesis I (anaerobic): 1, 0
- nitrite-dependent anaerobic methane oxidation: 1, 0

Biomass reaction Biomass Reaction: 0.4 Protein biosynthesis + 0.15 RNA transcription + 0.05 DNA replication + 0.05 Lipid + 0.2 Cofactor Pool + 20 H2O + 20 ATP => Biomass + 20 ADP + 20 Phosphate